One subsystem of pfal_GII (Chenmengpin/computational-biology), a genome-scale metabolic model of Plasmodium falciparum 3D7: 8 reactions and 7 genes.

reaction | equation | compartment | EC | gene rule | PMID
1-deoxy-D-xylulose 5-phosphate synthase, apicoplast | Glyceraldehyde3-phosphate + H+ + Pyruvate -> CO2 + 1-deoxy-D-xylulose5-phosphate | apicoplast | - | DXS | -
1-deoxy-D-xylulose reductoisomerase, apicoplast | 1-deoxy-D-xylulose5-phosphate + H+ + Nicotinamideadeninedinucleotidephosphate-reduced -> 2-C-methyl-D-erythritol4-phosphate + Nicotinamideadeninedinucleotidephosphate | apicoplast | - | DXR | -
2-C-methyl-D-erythritol 4-phosphate cytidylyltransferase (apicoplast) | 2-C-methyl-D-erythritol4-phosphate + CTP + H+ -> 4-(cytidine5-diphospho)-2-C-methyl-D-erythritol + Diphosphate | apicoplast | - | IspD | -
4-(cytidine 5'-diphospho)-2-C-methyl-D-erythritol kinase, apicoplast | 4-(cytidine5-diphospho)-2-C-methyl-D-erythritol + ATP -> 2-phospho-4-(cytidine5-diphospho)-2-C-methyl-D-erythritol + ADP + H+ | apicoplast | - | IspE | -
2-C-methyl-D-erythritol 2,4-cyclodiphosphate synthase, apicoplast | 2-phospho-4-(cytidine5-diphospho)-2-C-methyl-D-erythritol -> 2-C-methyl-D-erythritol2,4-cyclodiphosphate + CMP | apicoplast | - | IspF | -
2C-methyl-D-erythritol 2,4 cyclodiphosphate dehydratase (NADP), apicoplast | 2-C-methyl-D-erythritol2,4-cyclodiphosphate + Nicotinamideadeninedinucleotidephosphate-reduced -> 1-hydroxy-2-methyl-2-(E)-butenyl4-diphosphate + H2O + Nicotinamideadeninedinucleotidephosphate | apicoplast | - | ISPG | -
1-hydroxy-2-methyl-2-(E)-butenyl 4-diphosphate reductase (dmpp) (NADP), apicoplast | H+ + 1-hydroxy-2-methyl-2-(E)-butenyl4-diphosphate + Nicotinamideadeninedinucleotidephosphate-reduced -> Dimethylallyldiphosphate + H2O + Nicotinamideadeninedinucleotidephosphate | apicoplast | - | LytB | -
1-hydroxy-2-methyl-2-(E)-butenyl 4-diphosphate reductase (ipdp) (NADP), apicoplast | H+ + 1-hydroxy-2-methyl-2-(E)-butenyl4-diphosphate + Nicotinamideadeninedinucleotidephosphate-reduced -> H2O + Isopentenyldiphosphate + Nicotinamideadeninedinucleotidephosphate | apicoplast | - | LytB | -

Genes: IspE, LytB, DXR, DXS, ISPG, IspF, IspD

Subsystem: Isoprenoid Biosynthesis